Glycine, serine and threonine metabolism in Limosilactobacillus mucosae
Subsystem of Limosilactobacillus_mucosae_MAG_02_testmultiplegenomes (TheMEMOLab/SalmonMicrobialGenomeAtlas_SMGA), a genome-scale metabolic model of Limosilactobacillus mucosae. It holds 12 reactions and 17 genes.
The model file names no subsystems; reactions are grouped by the subsystem or pathway that their identifiers have in BiGG, VMH, KEGG or MetaCyc, so a group may be only a fragment of its pathway.

1. ATP L aspartate 4 phosphotransferase, EC 2.7.2.4
   ATP + L-Aspartate <-> ADP + 4-Phospho-L-aspartate  (cytosol)
   Genes: Limosilactobacillus_mucosae_MAG_02__testmultiplegenomes.RAST.CDS.1688

2. L Aspartate 4 semialdehyde NADP plus oxidoreductase phosphorylating, EC 1.2.1.11
   H+ + NADPH + 4-Phospho-L-aspartate -> Phosphate + NADP+ + L-Aspartate 4-semialdehyde  (cytosol)
   Genes: Limosilactobacillus_mucosae_MAG_02__testmultiplegenomes.RAST.CDS.1681 or Limosilactobacillus_mucosae_MAG_02__testmultiplegenomes.RAST.CDS.1558

3. L Homoserine NAD plus oxidoreductase, EC 1.1.1.3
   NAD+ + L-Homoserine <-> H+ + NADH + L-Aspartate 4-semialdehyde  (cytosol)
   Genes: Limosilactobacillus_mucosae_MAG_02__testmultiplegenomes.RAST.CDS.1447

4. L homoserine NADP plus oxidoreductase, EC 1.1.1.3
   NADP+ + L-Homoserine <-> H+ + NADPH + L-Aspartate 4-semialdehyde  (cytosol)
   Genes: Limosilactobacillus_mucosae_MAG_02__testmultiplegenomes.RAST.CDS.1447

5. ATP R glycerate 3 phosphotransferase, EC 2.7.1.31
   ATP + glyc_R -> H+ + ADP + 3-Phospho-D-glycerate  (cytosol)
   Genes: Limosilactobacillus_mucosae_MAG_02__testmultiplegenomes.RAST.CDS.1418

6. 3 Phospho D glycerate NAD plus 2 oxidoreductase, EC 1.1.1.95
   NAD+ + 3-Phospho-D-glycerate <-> H+ + NADH + 3-Phosphohydroxypyruvate  (cytosol)
   Genes: Limosilactobacillus_mucosae_MAG_02__testmultiplegenomes.RAST.CDS.366 or Limosilactobacillus_mucosae_MAG_02__testmultiplegenomes.RAST.CDS.1201

7. 3 Phosphoserine 2 oxoglutarate aminotransferase, EC 2.6.1.52
   2-Oxoglutarate + O-Phospho-L-serine <-> L-Glutamate + 3-Phosphohydroxypyruvate  (cytosol)
   Genes: Limosilactobacillus_mucosae_MAG_02__testmultiplegenomes.RAST.CDS.367

8. ATP L homoserine O phosphotransferase, EC 2.7.1.39
   ATP + L-Homoserine -> H+ + ADP + O-Phospho-L-homoserine  (cytosol)
   Genes: Limosilactobacillus_mucosae_MAG_02__testmultiplegenomes.RAST.CDS.1627

9. O phospho L homoserine phosphate lyase adding waterL threonine forming, EC 4.2.3.1, 4.2.99.2
   H2O + O-Phospho-L-homoserine -> Phosphate + L-Threonine  (cytosol)
   Genes: Limosilactobacillus_mucosae_MAG_02__testmultiplegenomes.RAST.CDS.1446

10. L threonine acetaldehyde lyase glycine forming, EC 4.1.2.5
   L-Threonine <-> Acetaldehyde + Glycine  (cytosol)
   Genes: Limosilactobacillus_mucosae_MAG_02__testmultiplegenomes.RAST.CDS.115

11. L Allothreonine acetaldehyde lyase, EC 4.1.2.48, 4.1.2.49, 4.1.2.5
   L-Allo-threonine <-> Acetaldehyde + Glycine  (cytosol)
   Genes: Limosilactobacillus_mucosae_MAG_02__testmultiplegenomes.RAST.CDS.115

12. R08557, EC 1.1.1.1
   NAD+ + Choline <-> H+ + NADH + Betaine aldehyde  (cytosol)
   Genes: Limosilactobacillus_mucosae_MAG_02__testmultiplegenomes.RAST.CDS.336 or Limosilactobacillus_mucosae_MAG_02__testmultiplegenomes.RAST.CDS.929 or Limosilactobacillus_mucosae_MAG_02__testmultiplegenomes.RAST.CDS.372 or Limosilactobacillus_mucosae_MAG_02__testmultiplegenomes.RAST.CDS.431 or Limosilactobacillus_mucosae_MAG_02__testmultiplegenomes.RAST.CDS.1052 or Limosilactobacillus_mucosae_MAG_02__testmultiplegenomes.RAST.CDS.413